One subsystem of Path2Models BMID000000140906, a genome-scale metabolic model of Corynebacterium diphtheriae (strain CDCE 8392): 39 reactions and 59 genes.
The model assigns no subsystems; reactions are grouped by the KEGG pathway of their KEGG reaction, so a group may be only a fragment of its pathway. Arrows are two-way because the pipeline did not curate directions.

1. D-fructose-1,6-bisphosphate D-glyceraldehyde-3-phosphate-lyase (glycerone-phosphate-forming), EC 4.1.2.13
   D-fructofuranose 1,6-bisphosphate(4-) <=> D-glyceraldehyde 3-phosphate + glycerone phosphate  (intracellular)
   Genes: CDCE8392_1988 or MetaCyc_GHJP_2042_MONOMER

2. D-glyceraldehyde-3-phosphate:NAD+ oxidoreductase (phosphorylating), EC 1.2.1.12, 1.2.1.13, 1.2.1.59
   H(+) + NADH(2-) + 3-phosphonato-D-glyceroyl phosphate(4-) <=> D-glyceraldehyde 3-phosphate + NAD(+) + phosphate  (intracellular)
   Genes: CDCE8392_0800 or CDCE8392_1213 or MetaCyc_GHJP_820_MONOMER or MetaCyc_GHJP_1244_MONOMER

3. D-glyceraldehyde-3-phosphate aldose-ketose-isomerase, EC 5.3.1.1
   glycerone phosphate <=> D-glyceraldehyde 3-phosphate  (intracellular)
   Genes: CDCE8392_1211 or MetaCyc_GHJP_1242_MONOMER

4. D-glyceraldehyde-3-phosphate:NADP+ oxidoreductase (phosphorylating), EC 1.2.1.13, 1.2.1.59
   H(+) + 3-phosphonato-D-glyceroyl phosphate(4-) + NADPH <=> NADP(+) + D-glyceraldehyde 3-phosphate + phosphate  (intracellular)
   Genes: CDCE8392_0800 or CDCE8392_1213 or MetaCyc_GHJP_820_MONOMER or MetaCyc_GHJP_1244_MONOMER

5. D-glyceraldehyde 3-phosphate:NADP+ oxidoreductase, EC 1.2.1.9
   H2O + NADP(+) + D-glyceraldehyde 3-phosphate <=> 2 H(+) + 3-phospho-D-glycerate + NADPH  (intracellular)
   Genes: MetaCyc_GHJP_820_MONOMER or MetaCyc_GHJP_1244_MONOMER

6. 2-Phospho-D-glycerate 2,3-phosphomutase, EC 5.4.2.1, 5.4.2.4
   3-phospho-D-glycerate <=> 2-phospho-D-glycerate  (intracellular)
   Genes: CDCE8392_0339 or CDCE8392_1574 or CDCE8392_1669 or CDCE8392_2136 or MetaCyc_GHJP_353_MONOMER or MetaCyc_GHJP_375_MONOMER or MetaCyc_GHJP_1610_MONOMER or MetaCyc_GHJP_1707_MONOMER or MetaCyc_GHJP_2194_MONOMER

7. 2-phospho-D-glycerate hydro-lyase (phosphoenolpyruvate-forming), EC 4.2.1.11
   H2O + phosphoenolpyruvate <=> 2-phospho-D-glycerate  (intracellular)
   Genes: CDCE8392_0824 or MetaCyc_GHJP_844_MONOMER

8. ATP:3-phospho-D-glycerate 1-phosphotransferase, EC 2.7.2.3
   3-phosphonato-D-glyceroyl phosphate(4-) + ADP <=> 3-phospho-D-glycerate + ATP  (intracellular)
   Genes: CDCE8392_1212 or MetaCyc_GHJP_1243_MONOMER

9. Ethanol:NADP+ oxidoreductase, EC 1.1.1.1, 1.1.1.184, 1.1.1.191, 1.1.1.2, 1.1.1.21, 1.1.1.215, 1.1.1.263, 1.1.1.265, 1.1.1.283, 1.1.1.71, 1.1.1.72, 1.1.1.79, 1.1.1.91
   H(+) + NADPH + acetaldehyde <=> ethanol + NADP(+)  (intracellular)
   Genes: CDCE8392_2008

10. ethanol:NAD+ oxidoreductase, EC 1.1.1.1, 1.1.1.6, 1.1.1.71, 1.1.1.78
   H(+) + NADH(2-) + acetaldehyde <=> ethanol + NAD(+)  (intracellular)
   Genes: CDCE8392_2008

11. ethanol:cytochrome c oxidoreductase, EC 1.1.2.8
   2 H(+) + 2 ferrocytochrome c + acetaldehyde <=> 2 ferricytochrome c + ethanol  (intracellular)
   Genes: CDCE8392_2008

12. ethanol:cytochrome c oxidoreductase, EC 1.1.2.7
   2 H(+) + 2 a reduced cytochrome cL + acetaldehyde <=> ethanol + 2 Cytochrome cL  (intracellular)
   Genes: CDCE8392_2008

13. (S)-Lactate:NAD+ oxidoreductase, EC 1.1.1.27
   H(+) + NADH(2-) + pyruvate <=> (S)-lactate + NAD(+)  (intracellular)
   Genes: CDCE8392_0378 or CDCE8392_2146 or MetaCyc_GHJP_391_MONOMER or MetaCyc_GHJP_2204_MONOMER

14. enzyme N6-(dihydrolipoyl)lysine:NAD+ oxidoreductase, EC 1.8.1.4
   H(+) + NADH(2-) + Enzyme N6-(lipoyl)lysine <=> dihydrolipoylprotein + NAD(+)  (intracellular)
   Genes: CDCE8392_0318 or CDCE8392_0593 or CDCE8392_1545 or CDCE8392_1583

15. acetyl-CoA:enzyme N6-(dihydrolipoyl)lysine S-acetyltransferase, EC 2.3.1.12
   dihydrolipoylprotein + acetyl-CoA(4-) <=> CoA + [Dihydrolipoyllysine-residue acetyltransferase] S-acetyldihydrolipoyllysine  (intracellular)
   Genes: CDCE8392_0318 or CDCE8392_0593 or CDCE8392_1583

16. R03270, EC 1.2.4.1
   H(+) + [Dihydrolipoyllysine-residue acetyltransferase] S-acetyldihydrolipoyllysine + Thiamine diphosphate <=> 2-Hydroxyethyl-ThPP + Enzyme N6-(lipoyl)lysine  (intracellular)
   Genes: CDCE8392_1583 or CDCE8392_0318 or CDCE8392_0593

17. pyruvate:thiamin diphosphate acetaldehydetransferase (decarboxylating), EC 1.2.4.1, 2.2.1.6, 4.1.1.1
   H(+) + H(+) + pyruvate + Thiamine diphosphate <=> CO(2) + 2-Hydroxyethyl-ThPP  (intracellular)
   Genes: CDCE8392_1583 or CDCE8392_1004 or CDCE8392_1005 or CDCE8392_0318 or CDCE8392_0593 or MetaCyc_GHJP_1620_MONOMER or MetaCyc_GHJP_1884_MONOMER

18. GTP:oxaloacetate carboxy-lyase (adding GTP;phosphoenolpyruvate-forming), EC 4.1.1.32
   H(+) + oxaloacetate + GTP <=> CO(2) + GDP(2-) + phosphoenolpyruvate  (intracellular)
   Genes: CDCE8392_2079 or CDCE8392_1024 or MetaCyc_GHJP_1049_MONOMER or MetaCyc_GHJP_2137_MONOMER

19. ITP:oxaloacetate carboxy-lyase (adding ITP; phosphoenolpyruvate-forming), EC 4.1.1.32, 4.1.1.49
   H(+) + CO(2) + phosphoenolpyruvate + IDP <=> ITP(3-) + oxaloacetate  (intracellular)
   Genes: CDCE8392_2079 or CDCE8392_1024

20. ATP:oxaloacetate carboxy-lyase (transphosphorylating;phosphoenolpyruvate-forming), EC 4.1.1.49
   CO(2) + ADP + phosphoenolpyruvate <=> ATP + oxaloacetate  (intracellular)
   Genes: CDCE8392_1024 or CDCE8392_2079 or MetaCyc_GHJP_1049_MONOMER or MetaCyc_GHJP_2137_MONOMER

21. pyruvate:ferredoxin 2-oxidoreductase (CoA-acetylating), EC 1.2.7.-, 1.2.7.1
   H(+) + CO(2) + reduced ferredoxin + acetyl-CoA(4-) <=> CoA + oxidized ferredoxin + pyruvate  (intracellular)
   Genes: CDCE8392_0318 or CDCE8392_0331 or CDCE8392_0593 or CDCE8392_1583

22. ATP:pyruvate 2-O-phosphotransferase, EC 2.7.1.40
   pyruvate + ATP <=> H(+) + ADP + phosphoenolpyruvate  (intracellular)
   Genes: CDCE8392_1461 or CDCE8392_1678 or MetaCyc_GHJP_1497_MONOMER

23. Acetaldehyde:NAD+ oxidoreductase, EC 1.17.1.4, 1.2.1.18, 1.2.1.19, 1.2.1.21, 1.2.1.22, 1.2.1.24, 1.2.1.28, 1.2.1.3, 1.2.1.31, 1.2.1.32, 1.2.1.36, 1.2.1.39, 1.2.1.41, 1.2.1.46, 1.2.1.47, 1.2.1.48, 1.2.1.5, 1.2.1.69, 1.2.1.8, 1.5.1.12
   H2O + acetaldehyde + NAD(+) <=> 2 H(+) + NADH(2-) + acetate  (intracellular)
   Genes: MetaCyc_GHJP_2063_MONOMER or MetaCyc_GHJP_2280_MONOMER

24. Acetaldehyde:NADP+ oxidoreductase, EC 1.2.1.3, 1.2.1.4, 1.2.1.5
   H2O + NADP(+) + acetaldehyde <=> 2 H(+) + acetate + NADPH  (intracellular)

25. ATP:D-fructose-6-phosphate 1-phosphotransferase, EC 2.7.1.11
   H(+) + D-fructofuranose 1,6-bisphosphate(4-) + ADP <=> ATP + beta-D-fructofuranose 6-phosphate(2-)  (intracellular)
   Genes: CDCE8392_0994 or CDCE8392_0845 or MetaCyc_GHJP_1016_MONOMER or MetaCyc_GHJP_1387_MONOMER

26. D-Fructose-1,6-bisphosphate 1-phosphohydrolase, EC 3.1.3.11
   H2O + D-fructofuranose 1,6-bisphosphate(4-) <=> beta-D-fructofuranose 6-phosphate(2-) + phosphate  (intracellular)
   Genes: CDCE8392_0845 or CDCE8392_0994 or MetaCyc_GHJP_866_MONOMER

27. alpha-D-Glucose 6-phosphate ketol-isomerase, EC 5.3.1.9
   beta-D-fructofuranose 6-phosphate(2-) <=> alpha-D-glucose 6-phosphate(2-)  (intracellular)
   Genes: CDCE8392_0744 or MetaCyc_GHJP_764_MONOMER

28. alpha-D-Glucose 1-phosphate 1,6-phosphomutase, EC 5.4.2.10, 5.4.2.2, 5.4.2.5, 5.4.2.6, 5.4.2.8
   alpha-D-glucose 6-phosphate(2-) <=> alpha-D-glucose 1-phosphate(2-)  (intracellular)
   Genes: CDCE8392_1755 or MetaCyc_GHJP_1800_MONOMER

29. alpha-D-Glucose 6-phosphate ketol-isomerase, EC 5.1.3.15, 5.3.1.9
   alpha-D-glucose 6-phosphate(2-) <=> beta-D-glucose 6-phosphate(2-)  (intracellular)
   Genes: CDCE8392_0744 or CDCE8392_2232

30. D-glucose-6-phosphate aldose-ketose-isomerase, EC 5.3.1.9
   beta-D-fructofuranose 6-phosphate(2-) <=> beta-D-glucose 6-phosphate(2-)  (intracellular)
   Genes: CDCE8392_0744 or MetaCyc_GHJP_764_MONOMER

31. ATP:beta-D-glucose 6-phosphotransferase, EC 2.7.1.1, 2.7.1.2
   H(+) + beta-D-glucose 6-phosphate(2-) + ADP <=> beta-D-glucose + ATP  (intracellular)
   Genes: CDCE8392_0465 or CDCE8392_1526 or CDCE8392_1322 or MetaCyc_GHJP_1562_MONOMER

32. Polyphosphate:D-glucose 6-phosphotransferase, EC 2.7.1.63
   beta-D-glucose + an oligophosphate <=> an oligophosphate + beta-D-glucose 6-phosphate(2-)  (intracellular)
   Genes: CDCE8392_1322 or CDCE8392_0465 or CDCE8392_1526

33. Polyphosphate:D-glucose 6-phosphotransferase, EC 2.7.1.63
   an oligophosphate + alpha-D-glucose <=> an oligophosphate + alpha-D-glucose 6-phosphate(2-)  (intracellular)
   Genes: CDCE8392_1322 or CDCE8392_0465 or CDCE8392_1526

34. ATP:alpha-D-glucose 6-phosphotransferase, EC 2.7.1.1, 2.7.1.2
   H(+) + alpha-D-glucose 6-phosphate(2-) + ADP <=> ATP + alpha-D-glucose  (intracellular)
   Genes: CDCE8392_0465 or CDCE8392_1526 or CDCE8392_1322

35. alpha-D-Glucose 6-phosphate phosphohydrolase, EC 3.1.3.9
   H2O + alpha-D-glucose 6-phosphate(2-) <=> phosphate + alpha-D-glucose  (intracellular)
   Genes: CDCE8392_0465 or CDCE8392_1322 or CDCE8392_1526

36. ADP:D-glucose 6-phosphotransferase, EC 2.7.1.147
   H(+) + AMP + alpha-D-glucose 6-phosphate(2-) <=> ADP + alpha-D-glucose  (intracellular)
   Genes: CDCE8392_0465 or CDCE8392_1322 or CDCE8392_1526

37. D-glucose 1-epimerase, EC 5.1.3.3
   beta-D-glucose <=> alpha-D-glucose  (intracellular)
   Genes: MetaCyc_GHJP_938_MONOMER

38. ADP:D-glucose 6-phosphotransferase, EC 2.7.1.147
   H(+) + AMP + beta-D-glucose 6-phosphate(2-) <=> beta-D-glucose + ADP  (intracellular)
   Genes: CDCE8392_0465 or CDCE8392_1322 or CDCE8392_1526

39. ADP:D-fructose-6-phosphate 1-phosphotransferase, EC 2.7.1.146
   H(+) + AMP + D-fructofuranose 1,6-bisphosphate(4-) <=> ADP + beta-D-fructofuranose 6-phosphate(2-)  (intracellular)
   Genes: CDCE8392_0845 or CDCE8392_0994

Subsystem: Glycolysis / Gluconeogenesis